De Novo Triacylglycerol Biosynthesis TG(18:0/18:0/20:0) (SMP0096047, PW097070)

Organism: Drosophila melanogaster
Category: Metabolite Pathway / Metabolic

Reactions:
1. NADH + Dihydroxyacetone phosphate + Hydrogen Ion => NAD + Glycerol 3-phosphate; catalysed by Glycerol-3-phosphate dehydrogenase [NAD(+)], cytoplasmic (Gpdh)
2. Stearoyl-CoA + Glycerol 3-phosphate => Coenzyme A + LPA(18:0/0:0); catalysed by BcDNA.GH07066 (mino)
3. Transport: LPA(18:0/0:0) [Mitochondrial Outer Membrane] => LPA(18:0/0:0) [Endoplasmic Reticulum Membrane]
4. Stearoyl-CoA + LPA(18:0/0:0) => Coenzyme A + PA(18:0/18:0); catalysed by 1-acyl-sn-glycerol-3-phosphate acyltransferase (Agpat1)
5. Water + PA(18:0/18:0) => DG(18:0/18:0/0:0) + Phosphate; catalysed by Phosphatidate phosphatase (wun)
6. Eicosanoyl-CoA + DG(18:0/18:0/0:0) => Coenzyme A + TG(18:0/18:0/20:0); catalysed by O-acyltransferase (CG8112)

Linked pathways:
Glycolysis via Dihydroxyacetone phosphate

Proteins:
Putative phosphatidate phosphatase (wun, Q9V576); BcDNA.GH07066 (mino, Q9Y137); O-acyltransferase (CG8112, Q8MYW9); 1-acyl-sn-glycerol-3-phosphate acyltransferase (Agpat1, Q9VYJ4); Glycerol-3-phosphate dehydrogenase [NAD(+)], cytoplasmic (Gpdh, Q9VML0)

Metabolites:
Coenzyme A; DG(18:0/18:0/0:0); Dihydroxyacetone phosphate; Eicosanoyl-CoA; Glycerol 3-phosphate; Hydrogen Ion; LPA(18:0/0:0); NAD; NADH; PA(18:0/18:0); Phosphate; Stearoyl-CoA; TG(18:0/18:0/20:0); Water

Summary:
A triglyceride (TG, triacylglycerol, TAG, or triacylglyceride) is an ester derived from glycerol and three fatty acids. Triglycerides are the main constituents of body fat in humans and other animals, as well as vegetable fat (Wikipedia). De novo biosynthesis of triglycerides is also known as the phosphatidic acid pathway. All membrane-localized enzymes are coloured dark green in the image. First, dihydroxyacetone phosphate (or glycerone phosphate) from glycolysis is used by the cytoplasmic enzyme glycerol-3-phosphate dehydrogenase [NAD(+)] to synthesize sn-glycerol 3-phosphate. Second, the mitochondrial outer membrane enzyme glycerol-3-phosphate acyltransferase esterifies an acyl-group to the sn-1 position of sn-glycerol 3-phosphate to form 1-acyl-sn-glycerol 3-phosphate (lysophosphatidic acid or LPA). The next three steps are localized to the endoplasmic reticulum membrane. The enzyme 1-acyl-sn-glycerol-3-phosphate acyltransferase converts LPA into phosphatidic acid (1,2-diacyl-sn-glycerol 3-phosphate) by esterifying an acyl-group to the sn-2 position of the glycerol backbone. Next, phosphatidate phosphatase catalyzes the conversion of phosphatidic acid into diacylglycerol. Last, the enzyme diacylglycerol O-acyltransferase synthesizes triacylglycerol from diacylglycerol and a fatty acyl-CoA.

References:
PMID 8944226, PMID 21676256, PMID 21985965, PMID 10731132, PMID 12537568, PMID 12537572, PMID 8985246